Histidine metabolism in Acidaminococcus fermentans DSM 20731
Subsystem of KBase model GCF_000025305.1, a genome-scale metabolic model of Acidaminococcus fermentans DSM 20731. It holds 14 reactions and 15 genes.
The model file names no subsystems; reactions are grouped by the subsystem or pathway that their identifiers have in BiGG, VMH, KEGG or MetaCyc, so a group may be only a fragment of its pathway.

1. 5-Amino-2-oxopentanoate:2-oxoglutarate aminotransferase, EC 2.6.1.9
   2-Oxoglutarate + L-histidinol-phosphate <-> L-Glutamate + imidazole acetol-phosphate  (cytosol)
   Genes: ACFER_RS04815

2. 5-Formiminotetrahydrofolate:L-glutamate N-formiminotransferase, EC 2.1.2.5
   L-Glutamate + 5-Formiminotetrahydrofolate <-> Tetrahydrofolate + N-Formimino-L-glutamate  (cytosol)
   Genes: ftcD [ACFER_RS01235]

3. 1-(5-phospho-D-ribosyl)-ATP:diphosphate phospho-alpha-D-ribosyl-transferase, EC 2.4.2.17
   ATP + PRPP -> PPi + H+ + Phosphoribosyl-ATP  (cytosol)
   Genes: hisG [ACFER_RS04805] or hisZ [ACFER_RS04800]

4. Phosphoribosyl-ATP pyrophosphohydrolase, EC 3.6.1.31
   H2O + Phosphoribosyl-ATP -> PPi + 2 H+ + Phosphoribosyl-AMP  (cytosol)
   Genes: hisIE [ACFER_RS04840]

5. 1-(5-phospho-D-ribosyl)-AMP 1,6-hydrolase, EC 3.5.4.19
   H2O + Phosphoribosyl-AMP <-> phosphoribosylformiminoaicar-phosphate  (cytosol)
   Genes: hisIE [ACFER_RS04840]

6. N-(5'-Phospho-D-ribosylformimino)-5-amino-1- (5''-phospho-D-ribosyl)-4-imidazolecarboxamide ketol-isomerase, EC 5.3.1.16
   H+ + phosphoribosylformiminoaicar-phosphate <-> phosphoribulosylformimino-AICAR-phosphate  (cytosol)
   Genes: hisA [ACFER_RS04830]

7. Imidazole-glycerol-3-phosphate synthase, EC 2.4.2.-, 4.1.3.-, 4.3.2.10
   L-Glutamine + phosphoribulosylformimino-AICAR-phosphate -> L-Glutamate + 2 H+ + D-erythro-imidazol-glycerol-phosphate + AICAR  (cytosol)
   Genes: hisH [ACFER_RS04825] and hisF [ACFER_RS04835]

8. D-erythro-1-(Imidazol-4-yl)glycerol 3-phosphate hydro-lyase, EC 4.2.1.19
   D-erythro-imidazol-glycerol-phosphate -> H2O + imidazole acetol-phosphate  (cytosol)
   Genes: hisB [ACFER_RS04820]

9. L-Histidinol-phosphate phosphohydrolase, EC 3.1.3.15
   H2O + L-histidinol-phosphate -> Phosphate + L-Histidinol  (cytosol)
   Genes: ACFER_RS00755

10. L-Histidinol:NAD+ oxidoreductase, EC 1.1.1.23
   NAD + L-Histidinol <-> NADH + H+ + L-Histidinal  (cytosol)
   Genes: hisD [ACFER_RS04810]

11. L-Histidinal:NAD+ oxidoreductase, EC 1.1.1.23
   H2O + NAD + L-Histidinal -> NADH + 2 H+ + L-Histidine  (cytosol)
   Genes: hisD [ACFER_RS04810]

12. L-histidine ammonia-lyase (urocanate-forming), EC 4.3.1.3
   L-Histidine -> NH3 + Urocanate  (cytosol)
   Genes: hutH [ACFER_RS01275] and ACFER_RS01265

13. 4,5-Dihydro-4-oxo-5-imidazolepropanoate hydro-lyase, EC 4.2.1.49
   H+ + 4-Imidazolone-5-propanoate <-> H2O + Urocanate  (cytosol)
   Genes: ACFER_RS09435

14. 4-imidazolone-5-propanoate amidohydrolase, EC 3.5.2.7
   H2O + H+ + 4-Imidazolone-5-propanoate -> N-Formimino-L-glutamate  (cytosol)
   Genes: hutI [ACFER_RS09430]

Genes: ACFER_RS04815, hutH, ACFER_RS01265, hisG, hisZ, ACFER_RS00755, hisD, hisIE, hisA, hutI, hisH, hisF, ACFER_RS09435, hisB, ftcD